A KEGG organism pathway
Organism: Bordetella pertussis 18323 (Prokaryotes > Bacteria > Betaproteobacteria > Bordetella)
Genes are placed on KEGG's reference pathway by orthology. The organism may not use every step.

## Reaction sequence 1 (genes listed for only part of it)
1) Tetrahydrofolate <=> 5,10-Methylenetetrahydrofolate. 5,10-Methylenetetrahydrofolate + Glycine + H2O <=> Tetrahydrofolate + L-Serine (R00945, EC 2.1.2.1). Catalysed by glycine hydroxymethyltransferase: glyA (BN118_2863).
2) 5,10-Methylenetetrahydrofolate <=> 5,10-Methenyltetrahydrofolate. 5,10-Methylenetetrahydrofolate + NADP+ <=> 5,10-Methenyltetrahydrofolate + NADPH (R01220, EC 1.5.1.5). Catalysed by methylenetetrahydrofolate dehydrogenase (NADP+) / methenyltetrahydrofolate cyclohydrolase: folD (BN118_1329), folD (BN118_1504).
3) 5,10-Methenyltetrahydrofolate <=> 10-Formyltetrahydrofolate. 5,10-Methenyltetrahydrofolate + H2O <=> 10-Formyltetrahydrofolate + H+ (R01655, EC 3.5.4.9). Catalysed by methylenetetrahydrofolate dehydrogenase (NADP+) / methenyltetrahydrofolate cyclohydrolase: folD.
4) 10-Formyltetrahydrofolate <=> Tetrahydrofolate. Reaction R00943. No gene is listed for this step.

## Reaction sequence 2 (genes listed for only part of it)
1) L-Methionine => S-Adenosyl-L-methionine. Orthophosphate + Diphosphate + S-Adenosyl-L-methionine <=> ATP + L-Methionine + H2O (R00177, EC 2.5.1.6). Catalysed by S-adenosylmethionine synthetase: metK (BN118_3205).
2) S-Adenosyl-L-methionine => S-Adenosyl-L-homocysteine. Reaction R04858. No gene is listed for this step.
3) S-Adenosyl-L-homocysteine => L-Homocysteine. S-Adenosyl-L-homocysteine + H2O <=> Adenosine + L-Homocysteine (R00192, EC 3.13.2.1). Catalysed by adenosylhomocysteinase: acyH (BN118_3208).
4) L-Serine + L-Homocysteine => L-Cystathionine. Reaction R01290. No gene is listed for this step.

## Further reactions
  5-Methyltetrahydrofolate <=> Tetrahydrofolate. 5-Methyltetrahydrofolate + L-Homocysteine <=> Tetrahydrofolate + L-Methionine (R00946, EC 2.1.1.13). Catalysed by 5-methyltetrahydrofolate--homocysteine methyltransferase: metH (BN118_0489).
  Tetrahydrofolate <=> 5,10-Methylenetetrahydrofolate. [Protein]-S8-aminomethyldihydrolipoyllysine + Tetrahydrofolate <=> Dihydrolipoylprotein + 5,10-Methylenetetrahydrofolate + Ammonia (R04125, EC 2.1.2.10). Catalysed by glycine cleavage system T protein (aminomethyltransferase): gcvT (BN118_3406).
  5,10-Methylenetetrahydrofolate <=> Dihydrofolate. dUMP + 5,10-Methylenetetrahydrofolate <=> Dihydrofolate + dTMP (R02101, EC 2.1.1.45). Catalysed by thymidylate synthase: BN118_2819.
  Dihydrofolate <=> Tetrahydrofolate. Tetrahydrofolate + NAD+ <=> Dihydrofolate + NADH + H+ (R00936, EC 1.5.1.3). Catalysed by dihydrofolate reductase: folA (BN118_2820).
  Dihydrofolate <=> Tetrahydrofolate. Tetrahydrofolate + NADP+ <=> Dihydrofolate + NADPH + H+ (R00939, EC 1.5.1.3). Catalysed by dihydrofolate reductase: folA.
  5,10-Methylenetetrahydrofolate => 5-Methyltetrahydrofolate. 5-Methyltetrahydrofolate + NAD+ <=> 5,10-Methylenetetrahydrofolate + NADH + H+ (R07168, EC 1.5.1.54). Catalysed by methylenetetrahydrofolate reductase (NADH): BN118_3210.
  5,10-Methenyltetrahydrofolate => Folinic acid. Folinic acid <=> 5,10-Methenyltetrahydrofolate + H2O (R02300, EC 2.1.2.10). Catalysed by glycine cleavage system T protein (aminomethyltransferase): gcvT.
  Folinic acid => 5,10-Methenyltetrahydrofolate. ATP + Folinic acid + H+ <=> ADP + Orthophosphate + 5,10-Methenyltetrahydrofolate (R02301, EC 6.3.3.2). Catalysed by 5-formyltetrahydrofolate cyclo-ligase: BN118_3181.
  5,10-Methenyltetrahydrofolate => Tetrahydrofolate. 5'-Phosphoribosylglycinamide + 5,10-Methenyltetrahydrofolate + H2O <=> 5'-Phosphoribosyl-N-formylglycinamide + Tetrahydrofolate (R04326, EC 2.1.2.2). Catalysed by phosphoribosylglycinamide formyltransferase 1: purN (BN118_1617).
  10-Formyltetrahydrofolate => Tetrahydrofolate. 10-Formyltetrahydrofolate + H2O <=> Formate + Tetrahydrofolate (R00944, EC 3.5.1.10). Catalysed by formyltetrahydrofolate deformylase: purU (BN118_1512), BN118_3631.
  10-Formyltetrahydrofolate <=> Tetrahydrofolate. 10-Formyltetrahydrofolate + 5'-Phosphoribosylglycinamide <=> Tetrahydrofolate + 5'-Phosphoribosyl-N-formylglycinamide (R04325, EC 2.1.2.2). Catalysed by phosphoribosylglycinamide formyltransferase 1: purN.
  10-Formyltetrahydrofolate <=> Tetrahydrofolate. 10-Formyltetrahydrofolate + 1-(5'-Phosphoribosyl)-5-amino-4-imidazolecarboxamide <=> Tetrahydrofolate + 1-(5'-Phosphoribosyl)-5-formamido-4-imidazolecarboxamide (R04560, EC 2.1.2.3). Catalysed by phosphoribosylaminoimidazolecarboxamide formyltransferase / IMP cyclohydrolase: purH (BN118_3673).
  Folate => Tetrahydrofolate. Tetrahydrofolate + 2 NAD+ <=> Folate + 2 NADH + 2 H+ (R00937, EC 1.5.1.3). Catalysed by dihydrofolate reductase: folA.
  Folate => Tetrahydrofolate. Tetrahydrofolate + 2 NADP+ <=> Folate + 2 NADPH + 2 H+ (R00940, EC 1.5.1.3). Catalysed by dihydrofolate reductase: folA.
  Folate <=> Dihydrofolate. Dihydrofolate + NAD+ <=> Folate + NADH + H+ (R02235, EC 1.5.1.3). Catalysed by dihydrofolate reductase: folA.
  Folate <=> Dihydrofolate. Dihydrofolate + NADP+ <=> Folate + NADPH + H+ (R02236, EC 1.5.1.3). Catalysed by dihydrofolate reductase: folA.

## Other genes on the map
  gcvP (BN118_3408): glycine cleavage system P protein [K00281; EC 1.4.4.2]
  lpdA (BN118_1334): dihydrolipoamide dehydrogenase [K00382; EC 1.8.1.4]
  odhL (BN118_1557): 2-oxoglutarate dehydrogenase complex, E3 component [K00382; EC 1.8.1.4]
  BN118_2131: putative pyridine nucleotide-disulfide oxidoreductase [K00382; EC 1.8.1.4]
  gcvH (BN118_3407): glycine cleavage system H protein [K02437]

Name of this pathway: One carbon pool by folate - Bordetella pertussis 18323
KEGG pathway bper00670
Class: Metabolism > Metabolism of cofactors and vitamins

## Modules complete in this genome
  Glycine cleavage system (M00621)
